One subsystem of Francisella_tularensis_subsp._novicida_U112_SEED_model (yw595/SEED), a genome-scale metabolic model of Francisella tularensis subsp. novicida U112: 12 reactions and 9 genes.

reaction | equation | compartment | EC | gene rule | PMID
chorismate:L-glutamine aminotransferase | L-Glutamine + Chorismate ⇌ L-Glutamate + ADC | cytosol | 2.6.1.85 | (peg.1743) or (peg.814 and peg.815) | -
Tetrahydrofolate:L-glutamate gamma-ligase (ADP-forming) | ATP + L-Glutamate + Tetrahydrofolate → ADP + Phosphate + H+ + THF-L-glutamate | cytosol | 6.3.2.17 | peg.276 | -
7,8-dihydropteroate:L-glutamate ligase (ADP-forming) | ATP + L-Glutamate + Dihydropteroate → ADP + Phosphate + H+ + Dihydrofolate | cytosol | 6.3.2.17 | peg.276 | -
5,6,7,8-Tetrahydrofolate:NADP+ oxidoreductase | NADP + Tetrahydrofolate ⇌ NADPH + H+ + Dihydrofolate | cytosol | 1.5.1.3 | peg.229 | -
Dihydrofolate:NADP+ oxidoreductase | NADP + Dihydrofolate ⇌ NADPH + H+ + Folate | cytosol | 1.5.1.3 | peg.229 | -
4-amino-4-deoxychorismate pyruvate-lyase | ADC → Pyruvate + H+ + ABEE | cytosol | 4.1.3.38 | peg.814 | -
2-Amino-4-hydroxy-6-hydroxymethyl-7,8-dihydropteridine:4- | ABEE + 6-hydroxymethyl dihydropterin ⇌ H2O + Dihydropteroate | cytosol | 2.5.1.15 | peg.812 | -
2-Amino-4-hydroxy-6-hydroxymethyl-7,8-dihydropteridine- | ABEE + 2-Amino-4-hydroxy-6-hydroxymethyl-7-8-dihydropteridinediphosphate → PPi + Dihydropteroate | cytosol | 2.5.1.15 | peg.812 | -
2-Amino-4-hydroxy-6-(D-erythro-1,2,3-trihydroxypropyl)-7,8- | Dihydroneopterin ⇌ Glycolaldehyde + 6-hydroxymethyl dihydropterin | cytosol | 4.1.2.25 | peg.1749 | -
ATP:2-amino-4-hydroxy-6-hydroxymethyl-7,8-dihydropteridine | ATP + 6-hydroxymethyl dihydropterin ⇌ AMP + 2-Amino-4-hydroxy-6-hydroxymethyl-7-8-dihydropteridinediphosphate | cytosol | 2.7.6.3 | peg.812 | -
5,10-Methylenetetrahydrofolate:glycine hydroxymethyltransferase | H2O + Glycine + 5-10-Methylenetetrahydrofolate ⇌ L-Serine + Tetrahydrofolate | cytosol | 2.1.2.1 | peg.1241 | -
5,10-methylenetetrahydrofolate:NADP+ oxidoreductase | NADP + 5-10-Methylenetetrahydrofolate ⇌ NADPH + 5-10-Methenyltetrahydrofolate | cytosol | 1.5.1.5 | peg.417 | -

Subsystem: Folate Biosynthesis